Amino sugar and nucleotide sugar metabolism in Ligilactobacillus salivarius
Subsystem of Lactobacillus salivarius strain KLA004 (Tjmoutinho/Lactobacillus), a genome-scale metabolic model of Ligilactobacillus salivarius. It holds 17 reactions and 20 genes.
The model file names no subsystems; reactions are grouped by the subsystem or pathway that their identifiers have in BiGG, VMH, KEGG or MetaCyc, so a group may be only a fragment of its pathway.

1. N-Acetylneuraminate pyruvate-lyase (N-acetyl-D-mannosamine-forming), EC 2.7.1.59, 4.1.3.3, 4.2.1.66
   Neu5Ac <-> Pyruvate + N-Acetyl-D-mannosamine  (cytosol)
   Genes: 1624__SBML_DOTUSBML_DOT__peg_._1378 or 1624__SBML_DOTUSBML_DOT__peg_._1378

2. ATP:N-acyl-D-mannosamine 6-phosphotransferase, EC 2.7.1.60
   ATP + N-Acetyl-D-mannosamine <-> ADP + H+ + N-Acetylmannosamine 6-phosphate  (cytosol)
   Genes: 1624__SBML_DOTUSBML_DOT__peg_._1377

3. N-Acetyl-D-glucosamine 6-phosphate 2-epimerase, EC 5.1.3.9
   N-Acetyl-D-glucosamine 6-phosphate <-> N-Acetylmannosamine 6-phosphate  (cytosol)
   Genes: 1624__SBML_DOTUSBML_DOT__peg_._1379

4. ATP:L-arabinose 1-phosphotransferase, EC 2.7.1.46
   ATP + L-Arabinose <-> ADP + H+ + beta-L-Arabinose 1-phosphate  (cytosol)
   Genes: 1624__SBML_DOTUSBML_DOT__peg_._410

5. CDP-3,6-dideoxy-D-glucose 2-epimerase, EC 5.1.3.10
   CDPparatose <-> CDPtyvelose  (cytosol)
   Genes: 1624__SBML_DOTUSBML_DOT__peg_._1320

6. N-Acetyl-D-glucosamine-6-phosphate amidohydrolase, EC 3.5.1.25
   H2O + N-Acetyl-D-glucosamine 6-phosphate <-> Acetate + D-Glucosamine phosphate  (cytosol)
   Genes: 1624__SBML_DOTUSBML_DOT__peg_._338

7. D-glucosamine-6-phosphate aminohydrolase (ketol isomerizing), EC 3.5.99.6
   H2O + D-Glucosamine phosphate -> NH3 + D-fructose-6-phosphate  (cytosol)
   Genes: 1624__SBML_DOTUSBML_DOT__peg_._339

8. D-Glucosamine 1-phosphate 1,6-phosphomutase, EC 5.4.2.10
   D-Glucosamine1-phosphate <-> D-Glucosamine phosphate  (cytosol)
   Genes: 1624__SBML_DOTUSBML_DOT__peg_._376 or 1624__SBML_DOTUSBML_DOT__peg_._799

9. UTP:alpha-D-xylose-1-phosphate uridylyltransferase, EC 2.7.7.11
   UTP + alpha-D-Xylose 1-phosphate <-> PPi + H+ + UDP-xylose  (cytosol)
   Genes: 1624__SBML_DOTUSBML_DOT__peg_._1044 or 1624__SBML_DOTUSBML_DOT__peg_._1045

10. UDP-N-acetylmuramate:NADP+ oxidoreductase, EC 1.1.1.158, 1.3.1.98
   NADP + UDP-MurNAc <-> NADPH + H+ + UDP-N-acetylglucosamine enolpyruvate  (cytosol)
   Genes: 1624__SBML_DOTUSBML_DOT__peg_._372

11. Phosphoenolpyruvate:UDP-N-acetyl-D-glucosamine 1-carboxyvinyl-transferase, EC 2.5.1.7
   UDP-N-acetylglucosamine + Phosphoenolpyruvate <-> Phosphate + UDP-N-acetylglucosamine enolpyruvate  (cytosol)
   Genes: 1624__SBML_DOTUSBML_DOT__peg_._1757 or 1624__SBML_DOTUSBML_DOT__peg_._2095

12. Acetyl-CoA:D-glucosamine-1-phosphate N-acetyltransferase, EC 2.3.1.157
   Acetyl-CoA + D-Glucosamine1-phosphate -> CoA + H+ + N-Acetyl-D-glucosamine1-phosphate  (cytosol)
   Genes: 1624__SBML_DOTUSBML_DOT__peg_._134 and 1624__SBML_DOTUSBML_DOT__peg_._134

13. UTP:N-acetyl-alpha-D-glucosamine-1-phosphate uridylyltransferase, EC 2.7.7.23
   UTP + N-Acetyl-D-glucosamine1-phosphate <-> PPi + UDP-N-acetylglucosamine  (cytosol)
   Genes: (1624__SBML_DOTUSBML_DOT__peg_._134 and 1624__SBML_DOTUSBML_DOT__peg_._134) or 1624__SBML_DOTUSBML_DOT__peg_._1338

14. UDP-N-acetyl-D-glucosamine 2-epimerase, EC 3.2.1.183, 5.1.3.14
   H2O + UDP-N-acetylglucosamine -> UDP + N-Acetyl-D-mannosamine  (cytosol)
   Genes: 1624__SBML_DOTUSBML_DOT__peg_._1320

15. UDP-N-acetyl-D-glucosamine 4-epimerase, EC 5.1.3.2, 5.1.3.7
   UDP-N-acetylglucosamine <-> UDP-N-acetyl-D-galactosamine  (cytosol)
   Genes: 1624__SBML_DOTUSBML_DOT__peg_._1032 or 1624__SBML_DOTUSBML_DOT__peg_._847 or 1624__SBML_DOTUSBML_DOT__peg_._883

16. UDP-N-acetyl-D-glucosamine 2-epimerase, EC 5.1.3.14
   UDP-N-acetylglucosamine <-> UDP-N-acetyl-D-mannosamine  (cytosol)
   Genes: 1624__SBML_DOTUSBML_DOT__peg_._1320

17. ATP:D-galacturonate 1-phosphotransferase, EC 2.7.1.44
   ATP + D-Galacturonate <-> ADP + H+ + D-Galacturonate 1-phosphate  (cytosol)
   Genes: 1624__SBML_DOTUSBML_DOT__peg_._48

Genes: 1624__SBML_DOTUSBML_DOT__peg_._1378, 1624__SBML_DOTUSBML_DOT__peg_._410, 1624__SBML_DOTUSBML_DOT__peg_._1320, 1624__SBML_DOTUSBML_DOT__peg_._1032, 1624__SBML_DOTUSBML_DOT__peg_._847, 1624__SBML_DOTUSBML_DOT__peg_._883, 1624__SBML_DOTUSBML_DOT__peg_._338, 1624__SBML_DOTUSBML_DOT__peg_._1044, 1624__SBML_DOTUSBML_DOT__peg_._1045, 1624__SBML_DOTUSBML_DOT__peg_._1377, 1624__SBML_DOTUSBML_DOT__peg_._339, 1624__SBML_DOTUSBML_DOT__peg_._1379, 1624__SBML_DOTUSBML_DOT__peg_._372, 1624__SBML_DOTUSBML_DOT__peg_._1757, 1624__SBML_DOTUSBML_DOT__peg_._2095, 1624__SBML_DOTUSBML_DOT__peg_._134, 1624__SBML_DOTUSBML_DOT__peg_._48, 1624__SBML_DOTUSBML_DOT__peg_._376, 1624__SBML_DOTUSBML_DOT__peg_._799, 1624__SBML_DOTUSBML_DOT__peg_._1338